Transport, ABC system in an organism or community that the file does not name
Subsystem of SRR9274939.asm1 (Gibbons-Lab/2021_microbiome_course_data), a genome-scale metabolic model of an organism or community that the file does not name. It holds 5 reactions and 9 genes.
The model file names no subsystems; reactions are grouped by the subsystem or pathway that their identifiers have in BiGG, VMH, KEGG or MetaCyc, so a group may be only a fragment of its pathway.

1. GABA transport via ABC system  periplasm
   4-Aminobutanoate [periplasm] + ATP [cytosol] + H2O [cytosol] => 4-Aminobutanoate [cytosol] + ADP [cytosol] + H+ [cytosol] + Phosphate [cytosol]
   Genes: k141_64_9

2. L Alaninylglutamate  LalaLglu  transport via ABC system  periplasm
   L-alanine-L-glutamate [periplasm] + ATP [cytosol] + H2O [cytosol] => L-alanine-L-glutamate [cytosol] + ADP [cytosol] + H+ [cytosol] + Phosphate [cytosol]
   Genes: (k141_52_53 and k141_60_114 and k141_60_155) or (k141_52_49 and k141_52_53 and k141_60_114 and k141_60_155)

3. Phenylacetaldehyde transport via ABC system  periplasm
   ATP [cytosol] + H2O [cytosol] + Phenylacetaldehyde [periplasm] => ADP [cytosol] + H+ [cytosol] + Phenylacetaldehyde [cytosol] + Phosphate [cytosol]
   Genes: k141_42_36

4. Phenyl ethylamine transport via ABC system  periplasm
   ATP [cytosol] + H2O [cytosol] + Phenethylamine [periplasm] => ADP [cytosol] + H+ [cytosol] + Phenethylamine [cytosol] + Phosphate [cytosol]
   Genes: k141_42_36

5. Urea transport via ABC system (periplasm)
   ATP [cytosol] + H2O [cytosol] + Urea [periplasm] => ADP [cytosol] + H+ [cytosol] + Phosphate [cytosol] + Urea [cytosol]
   Genes: k141_27_199 and k141_27_201 and k141_27_202

Genes: k141_64_9, k141_52_53, k141_60_114, k141_60_155, k141_52_49, k141_42_36, k141_27_199, k141_27_201, k141_27_202